One subsystem of AGORA2 Helicobacter pylori Hp M9, a genome-scale metabolic model of Helicobacter pylori Hp M9, version 2.01: 8 reactions and 5 genes.
Reactions are grouped by the subsystem they have in other AGORA2 strains.

- L-3-Cyanoalanine + L-glutamate + H+ <-> gamma-Glutamyl-beta-cyanoalanine + H2O in the cytoplasm. (5-Glutamyl)-peptide:amino-acid 5-glutamyltransferase (EC 2.3.2.2), encoded by AYS56_RS01185.
- L-3-Cyanoalanine + L-glutamate + 2 H+ -> gamma-Glutamyl-3-aminopropiononitrile + CO2 + H2O in the cytoplasm. (5-Glutamyl)-peptide:amino-acid 5-glutamyltransferase (EC 2.3.2.2), encoded by AYS56_RS01185.
- L-cysteinylglycine + H2O -> L-cysteine + Glycine in the cytoplasm. Alanyl Aminopeptidase (Cys-Gly) (EC 3.4.11.1, 3.4.11.2, 3.4.11.23, 3.4.13.-, 3.4.13.18), encoded by AYS56_RS06525 or AYS56_RS03290.
- ATP + L-cysteine + L-glutamate -> ADP + gamma-L-Glutamyl-L-cysteine + H+ + phosphate in the cytoplasm. Gamma-Glutamylcysteine Synthetase (EC 6.3.2.2), no gene assigned.
- ATP + gamma-L-Glutamyl-L-cysteine + Glycine -> ADP + Reduced glutathione + H+ + phosphate in the cytoplasm. Glutathione Synthetase (EC 6.3.2.3), no gene assigned.
- (gamma-Glutamylcysteine)n-glycine + Reduced glutathione <-> [Glu(-Cys)]n+1-Gly + Glycine in the cytoplasm. Glutathione:poly(4-glutamyl-cysteinyl)glycine 4-glutamylcysteinyltransferase, encoded by WP_001254545.1.
- L-cysteinylglycine + L-glutamate -> Reduced glutathione + H2O in the cytoplasm. Gamma-glutamyltransferase (EC 2.3.2.2), encoded by AYS56_RS01185.
- N1,N8-Bis(glutathionyl)spermidine + Hydroperoxide <-> H2O + ROH + Trypanothione disulfide in the cytoplasm. trypanothione:hydroperoxide oxidoreductase, encoded by WP_000412952.1.

Subsystem: Glutathione metabolism